One subsystem of ARA (lmarmiesse/TIMViz), a genome-scale metabolic model of Arabidopsis thaliana: 4 reactions and 8 genes.

reaction | equation | compartment | EC | gene rule | PMID
2.4.1.46-RXN | a 1,2-diacyl-sn-glycerol + UDP-α-D-galactose → H+ + UDP + D-Galactosyl-12-diacyl-glycerols | cytosol | 2.4.1.46 | GQT-2230 or GQT-1998 or MGDC [AT2G11810] or MGD2 [AT5G20410] or MGD1 [AT4G31780] | -
β,β digalactosyldiacylglycerol galactosyltransferase | a β,β digalactosyldiacylglycerol + D-Galactosyl-12-diacyl-glycerols → a 1,2-diacyl-sn-glycerol + a trigalactosyldiacylglycerol | cytosol | 2.4.1.184 | unknown gene | -
Galactolipid galactosyltransferase | 2 D-Galactosyl-12-diacyl-glycerols → a 1,2-diacyl-sn-glycerol + a β,β digalactosyldiacylglycerol | cytosol | 2.4.1.184 | unknown gene | -
RXN-1225 | UDP-α-D-galactose + D-Galactosyl-12-diacyl-glycerols → H+ + UDP + Galactosyl-galactosyl-diacyl-glycerols | cytosol | 2.4.1.241 | GQT-1840 or DGD1 [AT3G11670] or DGD2 [AT4G00550] | -

Subsystem: glycolipid biosynthesis